Organism: Mus musculus
Category: Metabolite Pathway / Metabolic

Description
A triglyceride (TG, triacylglycerol, TAG, or triacylglyceride) is an ester derived from glycerol and three fatty acids. Triglycerides are the main constituents of body fat in humans and other animals, as well as vegetable fat. They are also present in the blood to enable the bidirectional transference of adipose fat and blood glucose from the liver, and are a major component of human skin oils. (Wikipedia) De novo biosynthesis of triglycerides is also known as the phosphatidic acid pathway, and it is mainly associated with the liver and adipose tissue. All membrane-localized enzymes are coloured dark green in the image. First, dihydroxyacetone phosphate (or glycerone phosphate) from glycolysis is used by the cytosolic enzyme glycerol-3-phosphate dehydrogenase [NAD(+)] to synthesize sn-glycerol 3-phosphate. Second, the mitochondrial outer membrane enzyme glycerol-3-phosphate acyltransferase esterifies an acyl-group to the sn-1 position of sn-glycerol 3-phosphate to form 1-acyl-sn-glycerol 3-phosphate (lysophosphatidic acid or LPA). The next three steps are localized to the endoplasmic reticulum membrane. The enzyme 1-acyl-sn-glycerol-3-phosphate acyltransferase converts LPA into phosphatidic acid (1,2-diacyl-sn-glycerol 3-phosphate) by esterifying an acyl-group to the sn-2 position of the glycerol backbone. Next, magnesium-dependent phosphatidate phosphatase catalyzes the conversion of phosphatidic acid into diacylglycerol. Last, the enzyme diacylglycerol O-acyltransferase synthesizes triacylglycerol from diacylglycerol and a fatty acyl-CoA.

Proteins
Glycerol-3-phosphate dehydrogenase [NAD(+)], cytoplasmic (Gpd1, P13707)

Metabolites
Anteisopentacosanoyl-CoA; Coenzyme A; DG(i-21:0/16:0/0:0); Dihydroxyacetone phosphate; Glycerol 3-phosphate; Hydrogen Ion; Isoheneicosanoyl-CoA; LysoPA(i-21:0/0:0); NAD; NADH; PA(i-21:0/16:0); Phosphate; TG(i-21:0/16:0/a-25:0); Water

Reactions among these elements
1. PA(i-21:0/16:0) + Water => DG(i-21:0/16:0/0:0) + Phosphate; catalyst: Phosphatidate phosphatase (Lpin1)
2. DG(i-21:0/16:0/0:0) + Anteisopentacosanoyl-CoA => TG(i-21:0/16:0/a-25:0) + Coenzyme A; catalyst: Diacylglycerol O-acyltransferase
3. Dihydroxyacetone phosphate + NADH => Glycerol 3-phosphate + NAD; catalyst: Glycerol-3-phosphate dehydrogenase [NAD(+)], cytoplasmic (Gpd1)
4. Isoheneicosanoyl-CoA + Glycerol 3-phosphate => Coenzyme A + LysoPA(i-21:0/0:0); catalyst: Glycerol-3-phosphate acyltransferase (Gpam)

References
PMID 3027100, PMID 3755721, PMID 3015943, PMID 1721057, PMID 16682971, PMID 16141072, PMID 9299423, PMID 14656967, PMID 15367102, PMID 11792863, PMID 11138012, PMID 9789033

Pathway: De Novo Triacylglycerol Biosynthesis TG(i-21:0/16:0/a-25:0) (SMP0148172)